One subsystem of blankName (saracardoso/Metabolic_Models), a genome-scale metabolic model of Homo sapiens: 29 reactions and 61 genes.

- linoleate + O2 → 11-HpODE in the cytosol. MAR02439 (EC 1.13.11.45), no gene assigned. PMID 11686005. KEGG R05718; MetaNetX MNXR103889.
- linoleate + O2 → 13(S)-HPODE in the cytosol. MAR02440 (EC 1.13.11.12, 1.13.11.33), encoded by ALOX15 or ALOX15B. KEGG R03626; MetaNetX MNXR101097.
- 13(S)-HPODE + H+ + NADPH → 13(S)-HODE + H2O + NADP+ in the cytosol. MAR02441 (EC 1.11.1.9), encoded by GPX7 or PRDX6 or GPX8 or GPX4 or GPX2 or GPX6 or GPX3 or GPX5 or GPX1.
- 13(S)-HPODE + H2O → 4-hydroperoxy-2-nonenal + nonanoic acid in the cytosol. MAR02442, no gene assigned. PMID 11408659, 11686005. MetaNetX MNXR103890. Closed in the default model.
- 4-hydroperoxy-2-nonenal → 4-oxo-2-nonenal + H2O in the cytosol. MAR02453, no gene assigned. PMID 11408659, 11686005. MetaNetX MNXR103656. Closed in the default model.
- 13(S)-HPODE + ferricytochrome C + H+ ⇌ 13-oxy-radical-octadecadienoate + ferrocytochrome C + H2O in the cytosol. MAR02443, no gene assigned.
- 12,13-epoxylinoleic acid-radical ⇌ 13-oxy-radical-octadecadienoate in the cytosol. MAR02445, no gene assigned. PMID 11742529.
- 12,13-epoxy-9-alkoxy-(10E)-octadecenoate + ferricytochrome C + H2O ⇌ 12,13-epoxy-9-hydroperoxy-(10E)-octadecenoate + ferrocytochrome C + H+ in the cytosol. MAR02447, no gene assigned.
- 12,13-epoxy-9-hydroperoxy-(10E)-octadecenoate + monodehydroascorbate ⇌ 12,13-epoxylinoleic acid-radical + ascorbate + O2 in the cytosol. MAR02446, no gene assigned. PMID 11742529.
- H+ + linoleate + NADPH + O2 → 9(10)-EpOME + H2O + NADP+ in the cytosol. MAR02455 (EC 1.14.14.1), encoded by CYP3A43 or CYP2D6 or CYP3A5 or CYP2C18 or CYP2E1 or CYP2J2 or CYP19A1 or CYP1B1 or CYP2C9 or CYP2C8 or CYP1A1 or CYP1A2 or CYP4B1 or CYP2U1 or CYP3A4 or CYP3A7 or CYP2C19 or CYP2S1 or CYP4F11 or CYP4Z1 or CYP4F12 or CYP4X1 or CYP4F8 or CYP2B6 or CYP2F1 or CYP2A13 or CYP2A7 or CYP2A6. KEGG R07055; MetaNetX MNXR110765.
- 9(10)-EpOME + H2O ⇌ 9,10-hydroxyoctadec-12(Z)-enoate in the cytosol. MAR02459 (EC 3.3.2.9, 3.3.2.10), encoded by EPHX2 or EPHX1. PMID 10933884. KEGG R07122; MetaNetX MNXR103854.
- 10-hydroxy-octadec-(12Z)-enoate-9-beta-D-glucuronide + H+ + UDP ⇌ 9,10-hydroxyoctadec-12(Z)-enoate + UDP-glucuronate in the cytosol. MAR02463 (EC 2.4.1.17), encoded by UGT2B10 or UGT2A3 or UGT2B28 or UGT3A1 or UGT2B4 or UGT1A6 or UGT3A2 or UGT2B7 or UGT2A1 or UGT2B15 or UGT2B17 or UGT2B11 or UGT1A5 or UGT1A9 or UGT1A1 or UGT1A8 or UGT1A10 or UGT1A3 or UGT1A7 or UGT1A4. PMID 10933884.
- 12,13-hydroxyoctadec-9(z)-enoate + UDP-glucuronate ⇌ 12-hydroxy-13-O-D-glucuronoside-octadec-(9Z)-enoate + H+ + UDP in the cytosol. MAR02467 (EC 2.4.1.17), encoded by UGT2B10 or UGT2A3 or UGT2B28 or UGT3A1 or UGT2B4 or UGT1A6 or UGT3A2 or UGT2B7 or UGT2A1 or UGT2B15 or UGT2B17 or UGT2B11 or UGT1A5 or UGT1A9 or UGT1A1 or UGT1A8 or UGT1A10 or UGT1A3 or UGT1A7 or UGT1A4. PMID 10933884.
- 12,13-hydroxyoctadec-9(z)-enoate + UDP-glucuronate ⇌ 12-O-D-glucuronoside-13-hydroxyoctadec-(9Z)-enoate + H+ + UDP in the cytosol. MAR02469 (EC 2.4.1.17), encoded by UGT2B10 or UGT2A3 or UGT2B28 or UGT3A1 or UGT2B4 or UGT1A6 or UGT3A2 or UGT2B7 or UGT2A1 or UGT2B15 or UGT2B17 or UGT2B11 or UGT1A5 or UGT1A9 or UGT1A1 or UGT1A8 or UGT1A10 or UGT1A3 or UGT1A7 or UGT1A4. PMID 10933884.
- H+ + linoleate + NADPH + O2 → 9(10)-EpOME + H2O + NADP+ in the endoplasmic reticulum. MAR02456 (EC 1.14.14.1), encoded by CYP3A43 or CYP2D6 or CYP3A5 or CYP2C18 or CYP2E1 or CYP2J2 or CYP19A1 or CYP1B1 or CYP2C9 or CYP2C8 or CYP1A1 or CYP1A2 or CYP4B1 or CYP2U1 or CYP3A4 or CYP3A7 or CYP2C19 or CYP2S1 or CYP4F11 or CYP4Z1 or CYP4F12 or CYP4X1 or CYP4F8 or CYP2B6 or CYP2F1 or CYP2A13 or CYP2A7 or CYP2A6. KEGG R07055; MetaNetX MNXR110765.
- 9(10)-EpOME + H2O ⇌ 9,10-hydroxyoctadec-12(Z)-enoate in the endoplasmic reticulum. MAR02460 (EC 3.3.2.9, 3.3.2.10), encoded by EPHX2 or EPHX1. PMID 10933884. KEGG R07122; MetaNetX MNXR103854.
- 9,10-hydroxyoctadec-12(Z)-enoate + UDP-glucuronate → 10-hydroxy-octadec-(12Z)-enoate-9-beta-D-glucuronide + H+ + UDP in the endoplasmic reticulum. MAR02464 (EC 2.4.1.17), encoded by UGT2B10 or UGT2A3 or UGT2B28 or UGT3A1 or UGT2B4 or UGT1A6 or UGT3A2 or UGT2B7 or UGT2A1 or UGT2B15 or UGT2B17 or UGT2B11 or UGT1A5 or UGT1A9 or UGT1A1 or UGT1A8 or UGT1A10 or UGT1A3 or UGT1A7 or UGT1A4. PMID 10933884. MetaNetX MNXR103859.
- H+ + linoleate + NADPH + O2 → 12(13)-EpOME + H2O + NADP+ in the cytosol. MAR02457 (EC 1.14.14.1), encoded by CYP3A43 or CYP2D6 or CYP3A5 or CYP2C18 or CYP2E1 or CYP2J2 or CYP19A1 or CYP1B1 or CYP2C9 or CYP2C8 or CYP1A1 or CYP1A2 or CYP4B1 or CYP2U1 or CYP3A4 or CYP3A7 or CYP2C19 or CYP2S1 or CYP4F11 or CYP4Z1 or CYP4F12 or CYP4X1 or CYP4F8 or CYP2B6 or CYP2F1 or CYP2A13 or CYP2A7 or CYP2A6. KEGG R07056; MetaNetX MNXR110766.
- 12(13)-EpOME + H2O ⇌ 12,13-hydroxyoctadec-9(z)-enoate in the cytosol. MAR02465 (EC 3.3.2.9, 3.3.2.10), encoded by EPHX2 or EPHX1. PMID 10933884. MetaNetX MNXR103853.
- H+ + linoleate + NADPH + O2 → 12(13)-EpOME + H2O + NADP+ in the endoplasmic reticulum. MAR02458 (EC 1.14.14.1), encoded by CYP3A43 or CYP2D6 or CYP3A5 or CYP2C18 or CYP2E1 or CYP2J2 or CYP19A1 or CYP1B1 or CYP2C9 or CYP2C8 or CYP1A1 or CYP1A2 or CYP4B1 or CYP2U1 or CYP3A4 or CYP3A7 or CYP2C19 or CYP2S1 or CYP4F11 or CYP4Z1 or CYP4F12 or CYP4X1 or CYP4F8 or CYP2B6 or CYP2F1 or CYP2A13 or CYP2A7 or CYP2A6. KEGG R07056; MetaNetX MNXR110766.
- 12(13)-EpOME + H2O ⇌ 12,13-hydroxyoctadec-9(z)-enoate in the endoplasmic reticulum. MAR02466 (EC 3.3.2.9, 3.3.2.10), encoded by EPHX2 or EPHX1. PMID 10933884. MetaNetX MNXR103853.
- 12,13-hydroxyoctadec-9(z)-enoate + UDP-glucuronate → 12-hydroxy-13-O-D-glucuronoside-octadec-(9Z)-enoate + H+ + UDP in the endoplasmic reticulum. MAR02468 (EC 2.4.1.17), encoded by UGT2B10 or UGT2A3 or UGT2B28 or UGT3A1 or UGT2B4 or UGT1A6 or UGT3A2 or UGT2B7 or UGT2A1 or UGT2B15 or UGT2B17 or UGT2B11 or UGT1A5 or UGT1A9 or UGT1A1 or UGT1A8 or UGT1A10 or UGT1A3 or UGT1A7 or UGT1A4. PMID 10933884. MetaNetX MNXR103855.
- 12,13-hydroxyoctadec-9(z)-enoate + UDP-glucuronate → 12-O-D-glucuronoside-13-hydroxyoctadec-(9Z)-enoate + H+ + UDP in the endoplasmic reticulum. MAR02470 (EC 2.4.1.17), encoded by UGT2B10 or UGT2A3 or UGT2B28 or UGT3A1 or UGT2B4 or UGT1A6 or UGT3A2 or UGT2B7 or UGT2A1 or UGT2B15 or UGT2B17 or UGT2B11 or UGT1A5 or UGT1A9 or UGT1A1 or UGT1A8 or UGT1A10 or UGT1A3 or UGT1A7 or UGT1A4. PMID 10933884. MetaNetX MNXR103858.
- 12,13-epoxy-9-alkoxy-(10E)-octadecenoate + H2O → 9,10-12,13-diepoxy-octadecanoate + hydroxide in the cytosol. MAR02449, no gene assigned. PMID 11686005, 11408659.
- 9,10-12,13-diepoxy-octadecanoate + O2 → 1-hydroperoxy-8-carboxyoctyl-3,4-epoxynon-(2E)-enyl-ether in the cytosol. MAR02450, no gene assigned. PMID 11686005, 11408659.
- 1-hydroperoxy-8-carboxyoctyl-3,4-epoxynon-(2E)-enyl-ether → 4-oxo-2-nonenal + azelaic acid + 3 H+ in the cytosol. MAR02451, no gene assigned. PMID 11686005, 11408659. MetaNetX MNXR103893. Closed in the default model.
- 1-hydroperoxy-8-carboxyoctyl-3,4-epoxynon-(2E)-enyl-ether ⇌ 3,4-epoxynonanal + azelaic acid + H+ in the cytosol. MAR02452, no gene assigned. PMID 11686005, 11408659. MetaNetX MNXR103892.
- 3,4-epoxynonanal ⇌ 4-hydroxy-2-nonenal in the cytosol. MAR02454, no gene assigned. PMID 11686005, 11408659. MetaNetX MNXR103891.
- 9,10-12,13-diepoxy-octadecanoate → 12,13-epoxy-9-alkoxy-(10E)-octadecenoate + H+ in the cytosol. RE3410C (EC 4.2.1.17), no gene assigned. PMID 11408659, 11686005. Closed in the default model.

Subsystem: Linoleate metabolism